Lipoic acid metabolism - Enterococcus faecalis 62
KEGG pathway efl00785
Organism: Enterococcus faecalis 62 (Prokaryotes > Bacteria > Bacilli > Enterococcus)
Genes are placed on KEGG's reference pathway by orthology. The organism may not use every step.
Class: Metabolism > Metabolism of cofactors and vitamins

Pyruvate oxidation, pyruvate => acetyl-CoA (module M00307, complete in this genome)
Step 1: Pyruvate + Thiamin diphosphate => 2-(alpha-Hydroxyethyl)thiamine diphosphate. Pyruvate + Thiamin diphosphate <=> 2-(alpha-Hydroxyethyl)thiamine diphosphate + CO2 (R00014, EC 1.2.4.1). Catalysed by pyruvate dehydrogenase E1 component subunit alpha: pdhA (EF62_1804); pyruvate dehydrogenase E1 component subunit beta: pdhB (EF62_1805).
Step 2: 2-(alpha-Hydroxyethyl)thiamine diphosphate + Enzyme N6-(lipoyl)lysine <=> [Dihydrolipoyllysine-residue acetyltransferase] S-acetyldihydrolipoyllysine + Thiamin diphosphate (R03270, EC 1.2.4.1). Catalysed by pyruvate dehydrogenase E1 component subunit alpha: pdhA; pyruvate dehydrogenase E1 component subunit beta: pdhB.
Step 3: [Dihydrolipoyllysine-residue acetyltransferase] S-acetyldihydrolipoyllysine => Acetyl-CoA + Enzyme N6-(dihydrolipoyl)lysine. Acetyl-CoA + Enzyme N6-(dihydrolipoyl)lysine <=> CoA + [Dihydrolipoyllysine-residue acetyltransferase] S-acetyldihydrolipoyllysine (R02569, EC 2.3.1.12). Catalysed by pyruvate dehydrogenase E2 component (dihydrolipoyllysine-residue acetyltransferase): pdh (EF62_1806).
* Alternative to steps 1-3: Pyruvate => Acetyl-CoA. Pyruvate + CoA + NAD+ <=> Acetyl-CoA + CO2 + NADH + H+ (R00209, EC 1.2.1.104). Catalysed by pyruvate dehydrogenase E1 component subunit alpha: pdhA; pyruvate dehydrogenase E1 component subunit beta: pdhB; dihydrolipoyl dehydrogenase: lpdA (EF62_1807), lpdA (EF62_2039); pyruvate dehydrogenase E2 component (dihydrolipoyllysine-residue acetyltransferase): pdh. Alternatively: 2 Reduced ferredoxin + Acetyl-CoA + CO2 + 2 H+ <=> 2 Oxidized ferredoxin + Pyruvate + CoA (R01196, EC 1.2.7.1). Catalysed by pyruvate-ferredoxin/flavodoxin oxidoreductase: nifJ_1 (EF62_2458), nifJ_2 (EF62_2730). Alternatively: Pyruvate + CoA + Oxidized flavodoxin <=> Acetyl-CoA + CO2 + Reduced flavodoxin (R10866, EC 1.2.8.1). Catalysed by pyruvate-ferredoxin/flavodoxin oxidoreductase: nifJ_1, nifJ_2.
Step 4: Enzyme N6-(dihydrolipoyl)lysine <=> Enzyme N6-(lipoyl)lysine. Enzyme N6-(dihydrolipoyl)lysine + NAD+ <=> Enzyme N6-(lipoyl)lysine + NADH + H+ (R07618, EC 1.8.1.4). Catalysed by dihydrolipoyl dehydrogenase: lpdA.

Further reactions
* Dihydrolipoylprotein => Enzyme N6-(dihydrolipoyl)lysine. Dihydrolipoylprotein + Lipoyl-carrier protein E2 <=> Glycine cleavage system H + Enzyme N6-(dihydrolipoyl)lysine (R12432, EC 2.3.1.204). Catalysed by lipoyl-[GcvH]:protein N-lipoyltransferase: EF62_1594.
* Dihydrolipoylprotein <=> Lipoylprotein. Dihydrolipoylprotein + NAD+ <=> Lipoylprotein + NADH + H+ (R03815, EC 1.8.1.4). Catalysed by dihydrolipoyl dehydrogenase: lpdA.
* Links Enzyme N6-(dihydrolipoyl)lysine + 2-Methylpropanoyl-CoA and [Dihydrolipoyllysine-residue (2-methylpropanoyl)transferase] S-(2-methylpropanoyl)dihydrolipoyllysine. 2-Methylpropanoyl-CoA + Enzyme N6-(dihydrolipoyl)lysine <=> CoA + [Dihydrolipoyllysine-residue (2-methylpropanoyl)transferase] S-(2-methylpropanoyl)dihydrolipoyllysine (R02662, EC 2.3.1.168). Catalysed by 2-oxoisovalerate dehydrogenase E2 component (dihydrolipoyl transacylase): bkdC (EF62_2036).
* Links Enzyme N6-(dihydrolipoyl)lysine + (S)-2-Methylbutanoyl-CoA and [Dihydrolipoyllysine-residue (2-methylpropanoyl)transferase] S-(2-methylbutanoyl)dihydrolipoyllysine. (S)-2-Methylbutanoyl-CoA + Enzyme N6-(dihydrolipoyl)lysine <=> CoA + [Dihydrolipoyllysine-residue (2-methylpropanoyl)transferase] S-(2-methylbutanoyl)dihydrolipoyllysine (R03174, EC 2.3.1.168). Catalysed by 2-oxoisovalerate dehydrogenase E2 component (dihydrolipoyl transacylase): bkdC.
* Links Enzyme N6-(dihydrolipoyl)lysine + 3-Methylbutanoyl-CoA and [Dihydrolipoyllysine-residue (2-methylpropanoyl)transferase] S-(3-methylbutanoyl)dihydrolipoyllysine. 3-Methylbutanoyl-CoA + Enzyme N6-(dihydrolipoyl)lysine <=> CoA + [Dihydrolipoyllysine-residue (2-methylpropanoyl)transferase] S-(3-methylbutanoyl)dihydrolipoyllysine (R04097, EC 2.3.1.168). Catalysed by 2-oxoisovalerate dehydrogenase E2 component (dihydrolipoyl transacylase): bkdC.
* Links Thiamin diphosphate + 3-Methyl-2-oxobutanoic acid and 2-Methyl-1-hydroxypropyl-ThPP. 3-Methyl-2-oxobutanoic acid + Thiamin diphosphate <=> 2-Methyl-1-hydroxypropyl-ThPP + CO2 (R07599, EC 1.2.4.4). Catalysed by 2-oxoisovalerate dehydrogenase E1 component subunit alpha: bkdA (EF62_2038); 2-oxoisovalerate dehydrogenase E1 component subunit beta: bkdB (EF62_2037).
* Links 2-Methyl-1-hydroxypropyl-ThPP + Enzyme N6-(lipoyl)lysine and Thiamin diphosphate + [Dihydrolipoyllysine-residue (2-methylpropanoyl)transferase] S-(2-methylpropanoyl)dihydrolipoyllysine. 2-Methyl-1-hydroxypropyl-ThPP + Enzyme N6-(lipoyl)lysine <=> [Dihydrolipoyllysine-residue (2-methylpropanoyl)transferase] S-(2-methylpropanoyl)dihydrolipoyllysine + Thiamin diphosphate (R07600, EC 1.2.4.4). Catalysed by 2-oxoisovalerate dehydrogenase E1 component subunit alpha: bkdA; 2-oxoisovalerate dehydrogenase E1 component subunit beta: bkdB.
* Links Thiamin diphosphate + 4-Methyl-2-oxopentanoate and 3-Methyl-1-hydroxybutyl-ThPP. 4-Methyl-2-oxopentanoate + Thiamin diphosphate <=> 3-Methyl-1-hydroxybutyl-ThPP + CO2 (R07601, EC 1.2.4.4). Catalysed by 2-oxoisovalerate dehydrogenase E1 component subunit alpha: bkdA; 2-oxoisovalerate dehydrogenase E1 component subunit beta: bkdB.
* Links 3-Methyl-1-hydroxybutyl-ThPP + Enzyme N6-(lipoyl)lysine and Thiamin diphosphate + [Dihydrolipoyllysine-residue (2-methylpropanoyl)transferase] S-(3-methylbutanoyl)dihydrolipoyllysine. 3-Methyl-1-hydroxybutyl-ThPP + Enzyme N6-(lipoyl)lysine <=> [Dihydrolipoyllysine-residue (2-methylpropanoyl)transferase] S-(3-methylbutanoyl)dihydrolipoyllysine + Thiamin diphosphate (R07602, EC 1.2.4.4). Catalysed by 2-oxoisovalerate dehydrogenase E1 component subunit alpha: bkdA; 2-oxoisovalerate dehydrogenase E1 component subunit beta: bkdB.
* Links Thiamin diphosphate + (S)-3-Methyl-2-oxopentanoic acid and 2-Methyl-1-hydroxybutyl-ThPP. (S)-3-Methyl-2-oxopentanoic acid + Thiamin diphosphate <=> 2-Methyl-1-hydroxybutyl-ThPP + CO2 (R07603, EC 1.2.4.4). Catalysed by 2-oxoisovalerate dehydrogenase E1 component subunit alpha: bkdA; 2-oxoisovalerate dehydrogenase E1 component subunit beta: bkdB.
* Links 2-Methyl-1-hydroxybutyl-ThPP + Enzyme N6-(lipoyl)lysine and Thiamin diphosphate + [Dihydrolipoyllysine-residue (2-methylpropanoyl)transferase] S-(2-methylbutanoyl)dihydrolipoyllysine. 2-Methyl-1-hydroxybutyl-ThPP + Enzyme N6-(lipoyl)lysine <=> [Dihydrolipoyllysine-residue (2-methylpropanoyl)transferase] S-(2-methylbutanoyl)dihydrolipoyllysine + Thiamin diphosphate (R07604, EC 1.2.4.4). Catalysed by 2-oxoisovalerate dehydrogenase E1 component subunit alpha: bkdA; 2-oxoisovalerate dehydrogenase E1 component subunit beta: bkdB.
* (R)-Lipoate => Lipoyl-AMP. ATP + (R)-Lipoate <=> Diphosphate + Lipoyl-AMP (R07770, EC 6.3.1.20). Catalysed by lipoate---protein ligase: EF62_1018, EF62_2895.
* Octanoic acid => [Lipoyl-carrier protein E2]-N6-octanoyl-L-lysine. ATP + Octanoic acid + Lipoyl-carrier protein E2 <=> [Lipoyl-carrier protein E2]-N6-octanoyl-L-lysine + AMP + Diphosphate (R12429, EC 6.3.1.20). Catalysed by lipoate---protein ligase: EF62_1018, EF62_2895.
* (R)-Lipoate => Lipoylprotein. ATP + (R)-Lipoate + Glycine cleavage system H <=> Lipoylprotein + AMP + Diphosphate (R12433, EC 6.3.1.20). Catalysed by lipoate---protein ligase: EF62_1018, EF62_2895.
* Dihydrolipoate => Dihydrolipoyl-AMP. ATP + Dihydrolipoate <=> Dihydrolipoyl-AMP + Diphosphate (R12434). Catalysed by lipoate---protein ligase: EF62_1018, EF62_2895.
* (R)-Lipoate => Enzyme N6-(lipoyl)lysine. ATP + (R)-Lipoate + Lipoyl-carrier protein E2 <=> Enzyme N6-(lipoyl)lysine + AMP + Diphosphate (R12449, EC 6.3.1.20). Catalysed by lipoate---protein ligase: EF62_1018, EF62_2895.

Other genes on the map
* EF62_2708: glycine cleavage H-family protein [K02437]

Modules complete in this genome
* Pyruvate oxidation, pyruvate => acetyl-CoA (M00307)
